One subsystem of C_difficile_630 (cumbof/muODE), a genome-scale metabolic model of an organism or community that the file does not name: 5 reactions and 6 genes.

- H+ + Oxaloacetate → CO2 + Pyruvate in the cytosol. oxaloacetate carboxy-lyase (pyruvate-forming) (EC 1.1.1.40), encoded by NC_009089_1_1031 or NC_009089_1_24 or NC_009089_1_3114 or NC_009089_1_855. KEGG R00217; MetaNetX MNXR102097.
- (2R)-2-hydroxy-4-oxopentanedioate ⇌ Pyruvate + Glyoxalate in the cytosol. D-4-Hydroxy-2-oxoglutarate glyoxylate-lyase (EC 4.1.1.112), encoded by NC_009089_1_24 or NC_009089_1_3114 or NC_009089_1_3777 or NC_009089_1_855.
- H+ + enol-Oxaloacetate → CO2 + Pyruvate in the cytosol. 2-Hydroxyethylenedicarboxylate carboxy-lyase (pyruvate-forming) (EC 4.1.1.112), encoded by NC_009089_1_24 or NC_009089_1_3114 or NC_009089_1_855. KEGG R00217; MetaNetX MNXR102097.
- H+ + Methyloxaloacetate → CO2 + 2-Oxobutyrate in the cytosol. methyloxaloacetate carboxy-lyase (2-oxobutanoate-forming) (EC 4.1.1.112), encoded by NC_009089_1_24 or NC_009089_1_3114 or NC_009089_1_855. KEGG R00995; MetaNetX MNXR106780.
- H2O + NAD + 5-Carboxymethyl-2-hydroxymuconic semialdehyde ⇌ 2 H+ + NADH + 5-Carboxymethyl-2-hydroxymuconate in the cytosol. 5-carboxymethyl-2-hydroxymuconic-semialdehyde:NAD+ oxidoreductase (EC 1.2.1.60), encoded by NC_009089_1_594. KEGG R04418; MetaNetX MNXR94997.

Subsystem: protocatechuate degradation I (meta-cleavage pathway)